One subsystem of SRR9205703.asm1 (Gibbons-Lab/2021_microbiome_course_data), a genome-scale metabolic model of an organism or community that the file does not name: 10 reactions and 4 genes.
The model file names no subsystems; reactions are grouped by the subsystem or pathway that their identifiers have in BiGG, VMH, KEGG or MetaCyc, so a group may be only a fragment of its pathway.

1. L-arginine transport via ABC system, EC 3.6.3.21
   L-Arginine [extracellular space] + ATP [cytosol] + H2O [cytosol] -> ADP [cytosol] + L-Arginine [cytosol] + H+ [cytosol] + Phosphate [cytosol]
   Genes: k141_27_8 or k141_42_413

2. L-asparagine transport via ABC system
   L-Asparagine [extracellular space] + ATP [cytosol] + H2O [cytosol] -> ADP [cytosol] + L-Asparagine [cytosol] + H+ [cytosol] + Phosphate [cytosol]
   Genes: k141_27_8 or k141_42_413

3. Glycine transport via ABC system
   ATP [cytosol] + Glycine [extracellular space] + H2O [cytosol] -> ADP [cytosol] + Glycine [cytosol] + H+ [cytosol] + Phosphate [cytosol]
   Genes: k141_27_8 or k141_42_413

4. L-lysine transport via ABC system, EC 3.6.3.21
   ATP [cytosol] + H2O [cytosol] + L-Lysine [extracellular space] -> ADP [cytosol] + H+ [cytosol] + L-Lysine [cytosol] + Phosphate [cytosol]
   Genes: k141_27_8 or k141_42_413

5. NAabc
   ATP [cytosol] + H2O [cytosol] + Sodium [extracellular space] -> ADP [cytosol] + H+ [cytosol] + Sodium [cytosol] + Phosphate [cytosol]
   Genes: k141_27_76

6. PHEabc
   ATP [cytosol] + H2O [cytosol] + L-Phenylalanine [extracellular space] -> ADP [cytosol] + H+ [cytosol] + L-Phenylalanine [cytosol] + Phosphate [cytosol]
   Genes: k141_27_8 or k141_42_413

7. L-serine transport via ABC system
   ATP [cytosol] + H2O [cytosol] + L-Serine [extracellular space] -> ADP [cytosol] + H+ [cytosol] + Phosphate [cytosol] + L-Serine [cytosol]
   Genes: k141_27_8 or k141_42_413

8. L-threonine transport via ABC system
   ATP [cytosol] + H2O [cytosol] + L-Threonine [extracellular space] -> ADP [cytosol] + H+ [cytosol] + Phosphate [cytosol] + L-Threonine [cytosol]
   Genes: k141_12_19 or k141_27_8 or k141_42_413

9. TRPabc
   ATP [cytosol] + H2O [cytosol] + L-Tryptophan [extracellular space] -> ADP [cytosol] + H+ [cytosol] + Phosphate [cytosol] + L-Tryptophan [cytosol]
   Genes: k141_27_8 or k141_42_413

10. TYRabc
   ATP [cytosol] + H2O [cytosol] + L-Tyrosine [extracellular space] -> ADP [cytosol] + H+ [cytosol] + Phosphate [cytosol] + L-Tyrosine [cytosol]
   Genes: k141_27_8 or k141_42_413

Genes: k141_27_8, k141_42_413, k141_27_76, k141_12_19

Subsystem: ATP-driven transport